Amino sugar and nucleotide sugar metabolism in Chlamydia muridarum (strain MoPn / Nigg)
Subsystem of Path2Models BMID000000141733, a genome-scale metabolic model of Chlamydia muridarum (strain MoPn / Nigg). It holds 14 reactions and 16 genes.
The model assigns no subsystems; reactions are grouped by the KEGG pathway of their KEGG reaction, so a group may be only a fragment of its pathway. Arrows are two-way because the pipeline did not curate directions.

reaction | equation | compartment | EC | gene rule | PMID
MNXR4351_i: D-mannose 6-phosphate 1,6-phosphomutase | alpha-D-mannose 1-phosphate(2-) <=> D-mannopyranose 6-phosphate(2-) | intracellular | 5.4.2.8 | TC_RS02875 [TC0568] or MetaCyc_GHYU_588_MONOMER | -
MNXR35641_i: D-mannose-6-phosphate aldose-ketose-isomerase | beta-D-fructofuranose 6-phosphate(2-) <=> D-mannopyranose 6-phosphate(2-) | intracellular | 5.3.1.8 | - | -
MNXR55980_i: Phosphoenolpyruvate:UDP-N-acetyl-D-glucosamine 1-carboxyvinyl-transferase | UDP-N-acetyl-alpha-D-glucosamine(2-) + phosphoenolpyruvate <=> UDP-N-acetyl-3-O-(1-carboxylatovinyl)-alpha-D-glucosamine + phosphate | intracellular | 2.5.1.7 | murA [TC0740] or MetaCyc_GHYU_765_MONOMER | -
MNXR56251_i: UDP-N-acetylmuramate:NADP+ oxidoreductase | H(+) + NADH(2-) + UDP-N-acetyl-3-O-(1-carboxylatovinyl)-alpha-D-glucosamine <=> UDP-N-acetyl-alpha-D-muramate + NAD(+) | intracellular | 1.1.1.158 | murB [TC0218] | -
MNXR55988_i: UDP-N-acetylmuramate:NADP+ oxidoreductase | H(+) + UDP-N-acetyl-3-O-(1-carboxylatovinyl)-alpha-D-glucosamine + NADPH <=> NADP(+) + UDP-N-acetyl-alpha-D-muramate | intracellular | 1.1.1.158 | murB [TC0218] or MetaCyc_GHYU_230_MONOMER | -
MNXR3412_i: GTP:alpha-D-mannose-1-phosphate guanylyltransferase | H(+) + GTP + alpha-D-mannose 1-phosphate(2-) <=> diphosphate(3-) + GDP-alpha-D-mannose | intracellular | 2.7.7.13 | - | -
MNXR33815_i: ATP:alpha-D-glucose-1-phosphate adenylyltransferase | H(+) + ATP + alpha-D-glucose 1-phosphate(2-) <=> diphosphate(3-) + ADP-D-glucose | intracellular | 2.7.7.27 | glgC [TC0776] or MetaCyc_GHYU_803_MONOMER | -
MNXR5200_i: UTP:N-acetyl-alpha-D-glucosamine-1-phosphate uridylyltransferase | H(+) + diphosphate(3-) + UDP-N-acetyl-alpha-D-glucosamine(2-) <=> H(+) + UTP (3-) + N-acetyl-alpha-D-glucosamine 1-phosphate(2-) | intracellular | 2.7.7.23 | TC_RS00465 [TC0088] or MetaCyc_GHYU_95_MONOMER | -
MNXR2417_i: Acetyl-CoA:D-glucosamine-1-phosphate N-acetyltransferase | H(+) + CoA + N-acetyl-alpha-D-glucosamine 1-phosphate(2-) <=> acetyl-CoA(4-) + alpha-D-glucosamine 1-phosphate(1-) | intracellular | 2.3.1.157 | - | -
MNXR4183_i: D-Glucosamine 1-phosphate 1,6-phosphomutase | alpha-D-glucosamine 1-phosphate(1-) <=> 2-ammonio-2-deoxy-D-glucopyranose 6-phosphate(1-) | intracellular | 5.4.2.10, 5.4.2.2 | glmM [TC0202] or MetaCyc_GHYU_213_MONOMER | -
MNXR37162_i: L-glutamine:D-fructose-6-phosphate isomerase (deaminating) | L-glutamine zwitterion + beta-D-fructofuranose 6-phosphate(2-) <=> 2-ammonio-2-deoxy-D-glucopyranose 6-phosphate(1-) + L-glutamate | intracellular | 2.6.1.16 | glmS [TC0203] or MetaCyc_GHYU_214_MONOMER | -
MNXR37125_i: D-glucosamine-6-phosphate aminohydrolase (ketol isomerizing) | H2O + 2-ammonio-2-deoxy-D-glucopyranose 6-phosphate(1-) <=> NH4(+) + beta-D-fructofuranose 6-phosphate(2-) | intracellular | 3.5.99.6 | glmS [TC0203] | -
MNXR35757_i: alpha-D-Glucose 6-phosphate ketol-isomerase | beta-D-fructofuranose 6-phosphate(2-) <=> alpha-D-glucose 6-phosphate(2-) | intracellular | 5.3.1.9 | TC_RS03330 [TC0657] or MetaCyc_GHYU_680_MONOMER | -
MNXR34277_i: alpha-D-Glucose 1-phosphate 1,6-phosphomutase | alpha-D-glucose 6-phosphate(2-) <=> alpha-D-glucose 1-phosphate(2-) | intracellular | 5.4.2.10, 5.4.2.2, 5.4.2.5, 5.4.2.6, 5.4.2.8 | MetaCyc_GHYU_588_MONOMER | -

Genes: TC_RS03330, MetaCyc_GHYU_680_MONOMER, TC_RS02875, MetaCyc_GHYU_588_MONOMER, glmS, MetaCyc_GHYU_214_MONOMER, glgC, MetaCyc_GHYU_803_MONOMER, TC_RS00465, MetaCyc_GHYU_95_MONOMER, glmM, MetaCyc_GHYU_213_MONOMER, murA, MetaCyc_GHYU_765_MONOMER, murB, MetaCyc_GHYU_230_MONOMER